Geraniol degradation in Asticcacaulis excentricus (strain ATCC 15261 / DSM 4724 / VKM B-1370 / CB 48)
Subsystem of Path2Models BMID000000141197, a genome-scale metabolic model of Asticcacaulis excentricus (strain ATCC 15261 / DSM 4724 / VKM B-1370 / CB 48). It holds 3 reactions and 3 genes.
The model assigns no subsystems; reactions are grouped by the KEGG pathway of their KEGG reaction, so a group may be only a fragment of its pathway. Arrows are two-way because the pipeline did not curate directions.

- H(+) + NADH(2-) + 5-methyl-3-oxo-4-hexenoyl-CoA <-> 3-hydroxy-5-methylhex-4-enoyl-CoA + NAD(+) in the intracellular. 3-hydroxy-5-methylhex-4-enoyl-CoA:NAD+ oxidoreductase (EC 1.1.1.35), encoded by Astex_1079.
- H2O + (2E)-5-methylhexa-2,4-dienoyl-CoA <-> 3-hydroxy-5-methylhex-4-enoyl-CoA in the intracellular. 3-hydroxy-5-methylhex-4-enoyl-CoA hydro-lyase (EC 4.2.1.-, 4.2.1.17), encoded by Astex_1079 or Astex_2034.
- 4 H(+) + acetate + 7-methyl-3-oxooct-6-enoyl-CoA OK <-> 4 H(+) + 3-hydroxy-3-(4-methylpent-3-en-1-yl)glutaryl-CoA(5-) in the intracellular. 3-hydroxy-3-(4-methylpent-3-en-1-yl)glutaryl-CoA acetate-lyase (7-methyl-3-oxooct-6-enoyl-CoA-forming) (EC 4.1.3.26, 4.1.3.4), encoded by Astex_2032.

Genes: Astex_1079, Astex_2034, Astex_2032